Pathway: Biosynthesis of secondary metabolites - Mumia sp. ZJ1417 (part 2 of 3)
KEGG pathway muz01110
Organism: Mumia sp. ZJ1417 (Prokaryotes > Bacteria > Actinomycetota > Mumia)
The steps and any description are KEGG's general ones. This genome's genes are matched to them by orthology.

Pantothenate biosynthesis, valine/L-aspartate => pantothenate (module M00119, partly present)
1) L-Valine <=> 3-Methyl-2-oxobutanoic acid. Reaction R01214 (H4N58_08710, H4N58_13145), as in step 5 of module M00019.
2) 3-Methyl-2-oxobutanoic acid <=> 2-Dehydropantoate. 5,10-Methylenetetrahydrofolate + 3-Methyl-2-oxobutanoic acid + H2O <=> Tetrahydrofolate + 2-Dehydropantoate (R01226, EC 2.1.2.11). Catalysed by 3-methyl-2-oxobutanoate hydroxymethyltransferase: panB (H4N58_07240).
3) 2-Dehydropantoate <=> (R)-Pantoate. Reaction R02472. No gene is listed for this step.
4) New starting compound: L-Aspartate <=> beta-Alanine. L-Aspartate <=> beta-Alanine + CO2 (R00489, EC 4.1.1.11, 4.1.1.15). Catalysed by aspartate 1-decarboxylase: H4N58_17525; glutamate decarboxylase: H4N58_03065, H4N58_14355.
5) (R)-Pantoate + beta-Alanine <=> Pantothenate. ATP + (R)-Pantoate + beta-Alanine <=> AMP + Diphosphate + Pantothenate (R02473, EC 6.3.2.1). Catalysed by pantoate--beta-alanine ligase: H4N58_17530.

Phenylalanine biosynthesis, chorismate => phenylpyruvate => phenylalanine (module M00024, partly present)
1) Chorismate <=> Prephenate (R01715, EC 5.4.99.5). Catalysed by chorismate mutase: H4N58_01805.
2) Prephenate <=> Phenylpyruvate. Prephenate <=> Phenylpyruvate + H2O + CO2 (R01373, EC 4.2.1.51). Catalysed by prephenate dehydratase: H4N58_15950.
3) Phenylpyruvate <=> L-Phenylalanine. L-Phenylalanine + 2-Oxoglutarate <=> Phenylpyruvate + L-Glutamate (R00694, EC 2.6.1.9). Catalysed by histidinol-phosphate aminotransferase: H4N58_07975, hisC.

C10-C20 isoprenoid biosynthesis, bacteria (module M00364, partly present)
1) Dimethylallyl diphosphate + Isopentenyl diphosphate <=> Geranyl diphosphate. Dimethylallyl diphosphate + Isopentenyl diphosphate <=> Diphosphate + Geranyl diphosphate (R01658, EC 2.5.1.1). Catalysed by geranylgeranyl diphosphate synthase, type I: H4N58_07770.
2) Geranyl diphosphate + Isopentenyl diphosphate <=> trans,trans-Farnesyl diphosphate. Geranyl diphosphate + Isopentenyl diphosphate <=> Diphosphate + trans,trans-Farnesyl diphosphate (R02003, EC 2.5.1.10). Catalysed by geranylgeranyl diphosphate synthase, type I: H4N58_07770.
3) trans,trans-Farnesyl diphosphate + Isopentenyl diphosphate <=> Geranylgeranyl diphosphate. trans,trans-Farnesyl diphosphate + Isopentenyl diphosphate <=> Diphosphate + Geranylgeranyl diphosphate (R02061, EC 2.5.1.29). Catalysed by geranylgeranyl diphosphate synthase, type I: H4N58_07770.

Trehalose biosynthesis, D-glucose-1P => trehalose (module M00565, partly present)
1) D-Glucose 1-phosphate <=> ADP-glucose. ATP + D-Glucose 1-phosphate <=> Diphosphate + ADP-glucose (R00948, EC 2.7.7.27). Catalysed by glucose-1-phosphate adenylyltransferase: H4N58_14805.
2) ADP-glucose <=> Amylose. Reaction R02421. No gene is listed for this step.
3) Amylose <=> Starch (R02110, EC 2.4.1.18). Catalysed by 1,4-alpha-glucan branching enzyme: glgB (H4N58_13515).
4) Starch <=> Maltodextrin. Starch + n H2O <=> (n+1) Maltodextrin (R11261, EC 3.2.1.68). Catalysed by isoamylase: glgX (H4N58_13485).
5) Maltodextrin <=> 1-alpha-D-[(1->4)-alpha-D-Glucosyl](n-1)-alpha-D-glucopyranoside. Reaction R01824. No gene is listed for this step.
6) 1-alpha-D-[(1->4)-alpha-D-Glucosyl](n-1)-alpha-D-glucopyranoside <=> alpha,alpha-Trehalose. Reaction R11256. No gene is listed for this step.

Further reactions
- OPC8-CoA <=> trans-2-Enoyl-OPC8-CoA. OPC8-CoA + FAD <=> trans-2-Enoyl-OPC8-CoA + FADH2 (R07888, EC 1.3.3.6). Catalysed by acyl-CoA oxidase: H4N58_17990.
- 3-Oxo-OPC8-CoA <=> OPC6-CoA. OPC6-CoA + Acetyl-CoA <=> CoA + 3-Oxo-OPC8-CoA (R07891, EC 2.3.1.16). Catalysed by acetyl-CoA acyltransferase: H4N58_19865.
- OPC6-CoA <=> trans-2-Enoyl-OPC6-CoA. OPC6-CoA + FAD <=> trans-2-Enoyl-OPC6-CoA + FADH2 (R07892, EC 1.3.3.6). Catalysed by acyl-CoA oxidase: H4N58_17990.
- 3-Oxo-OPC6-CoA <=> OPC4-CoA. OPC4-CoA + Acetyl-CoA <=> CoA + 3-Oxo-OPC6-CoA (R07895, EC 2.3.1.16). Catalysed by acetyl-CoA acyltransferase: H4N58_19865.
- OPC4-CoA <=> trans-2-Enoyl-OPC4-CoA. OPC4-CoA + FAD <=> trans-2-Enoyl-OPC4-CoA + FADH2 (R07896, EC 1.3.3.6). Catalysed by acyl-CoA oxidase: H4N58_17990.
- 3-Oxo-OPC4-CoA <=> (+)-7-Isojasmonic acid CoA. (+)-7-Isojasmonic acid CoA + Acetyl-CoA <=> CoA + 3-Oxo-OPC4-CoA (R07899, EC 2.3.1.16). Catalysed by acetyl-CoA acyltransferase: H4N58_19865.
- Acetyl-CoA <=> Acetoacetyl-CoA. 2 Acetyl-CoA <=> CoA + Acetoacetyl-CoA (R00238, EC 2.3.1.16, 2.3.1.9). Catalysed by acetyl-CoA C-acetyltransferase: H4N58_03160, H4N58_06120, H4N58_11095, H4N58_13590, H4N58_19110; acetyl-CoA acyltransferase: H4N58_19865.
- Chorismate <=> 2-Amino-2-deoxyisochorismate. 2-Amino-2-deoxyisochorismate + L-Glutamate <=> Chorismate + L-Glutamine (R08956, EC 2.6.1.86). Catalysed by 2-amino-4-deoxychorismate synthase: H4N58_18775.
- 2-Phosphoglycolate <=> Glycolate. 2-Phosphoglycolate + H2O <=> Glycolate + Orthophosphate (R01334, EC 3.1.3.18). Catalysed by phosphoglycolate phosphatase: H4N58_03665.
- Glycolate + Oxygen <=> Glyoxylate + Hydrogen peroxide (R00475, EC 1.1.3.15). Catalysed by glycolate dehydrogenase FAD-linked subunit: H4N58_15060.
- Hydrogen peroxide <=> Oxygen. 2 Hydrogen peroxide <=> Oxygen + 2 H2O (R00009, EC 1.11.1.6). Catalysed by catalase: H4N58_04225, H4N58_12110.
- Glycine <=> L-Serine. 5,10-Methylenetetrahydrofolate + Glycine + H2O <=> Tetrahydrofolate + L-Serine (R00945, EC 2.1.2.1). Catalysed by glycine hydroxymethyltransferase: H4N58_00085.
- Glycine <=> Ammonia. Glycine + Tetrahydrofolate + NAD+ <=> 5,10-Methylenetetrahydrofolate + Ammonia + CO2 + NADH + H+ (R01221, EC 1.4.1.27). Catalysed by glycine cleavage system P protein (glycine dehydrogenase): gcvP (H4N58_09825); dihydrolipoyl dehydrogenase: lpdA (H4N58_02065), lpdA (H4N58_07460); glycine cleavage system T protein (aminomethyltransferase): gcvT (H4N58_07475); glycine cleavage system H protein: gcvH (H4N58_09800).
- 2-Methoxy-6-all-trans-polyprenyl-1,4-benzoquinol <=> 5-Methoxy-2-methyl-3-(all-trans-polyprenyl)benzene-1,4-diol. S-Adenosyl-L-methionine + 2-Methoxy-6-all-trans-polyprenyl-1,4-benzoquinol <=> S-Adenosyl-L-homocysteine + 5-Methoxy-2-methyl-3-(all-trans-polyprenyl)benzene-1,4-diol (R09737, EC 2.1.1.201). Catalysed by demethylmenaquinone methyltransferase / 2-methoxy-6-polyprenyl-1,4-benzoquinol methylase: H4N58_17040.
- 3,4-Dihydroxy-L-phenylalanine <=> 4,5-seco-Dopa. 3,4-Dihydroxy-L-phenylalanine + Oxygen <=> 4,5-seco-Dopa (R08836, EC 1.13.11.-). Catalysed by 4,5-DOPA dioxygenase extradiol: ygiD (H4N58_01040).
- D-Fructose 6-phosphate <=> D-Mannose 6-phosphate. D-Mannose 6-phosphate <=> D-Fructose 6-phosphate (R00772, EC 5.3.1.8). Catalysed by mannose-6-phosphate isomerase: manA (H4N58_02710), H4N58_19445.
- D-Mannose 6-phosphate <=> D-Mannose 1-phosphate (R01818, EC 5.4.2.8). Catalysed by phosphomannomutase: H4N58_15525, H4N58_15790.
- D-Mannose 1-phosphate <=> GDP-mannose. GTP + D-Mannose 1-phosphate <=> Diphosphate + GDP-mannose (R00885, EC 2.7.7.13). Catalysed by mannose-1-phosphate guanylyltransferase: H4N58_17555.
- Uroporphyrinogen III <=> Precorrin 2. 2 S-Adenosyl-L-methionine + Uroporphyrinogen III <=> 2 S-Adenosyl-L-homocysteine + Precorrin 2 (R03194, EC 2.1.1.107). Catalysed by uroporphyrinogen III methyltransferase / synthase: cobA.
- Anthraniloyl-CoA <=> 2-Methylquinolin-4-ol. Anthraniloyl-CoA + 2 Malonyl-CoA <=> 2-Methylquinolin-4-ol + 3 CO2 + 3 CoA (R12049, EC 2.3.1.-). Catalysed by acyl carrier protein: H4N58_07120.
- Indoleglycerol phosphate <=> Indole. Indoleglycerol phosphate <=> Indole + D-Glyceraldehyde 3-phosphate (R02340, EC 4.2.1.20). Catalysed by tryptophan synthase alpha chain: H4N58_08060; tryptophan synthase beta chain: trpB; tryptophan synthase beta chain: H4N58_06440.
- L-Methionine <=> S-Adenosyl-L-methionine. Orthophosphate + Diphosphate + S-Adenosyl-L-methionine <=> ATP + L-Methionine + H2O (R00177, EC 2.5.1.6). Catalysed by S-adenosylmethionine synthetase: H4N58_09145.
- Fe-coproporphyrin III <=> Heme. Fe-coproporphyrin III + 2 Hydrogen peroxide <=> Heme + 2 CO2 + 4 H2O (R11522, EC 1.3.98.5). Catalysed by hydrogen peroxide-dependent heme synthase: H4N58_08500.
- L-Arogenate <=> L-Phenylalanine. L-Arogenate <=> L-Phenylalanine + H2O + CO2 (R00691, EC 4.2.1.51). Catalysed by prephenate dehydratase: H4N58_15950.
- 3-Dehydroshikimate <=> 3,4-Dihydroxybenzoate. 3-Dehydroshikimate <=> 3,4-Dihydroxybenzoate + H2O (R01627, EC 4.2.1.118). Catalysed by 3-dehydroshikimate dehydratase: H4N58_14715.
- trans,trans-Farnesyl diphosphate <=> di-trans,poly-cis-Undecaprenyl diphosphate. trans,trans-Farnesyl diphosphate + 8 Isopentenyl diphosphate <=> di-trans,poly-cis-Undecaprenyl diphosphate + 8 Diphosphate (R06447, EC 2.5.1.31). Catalysed by undecaprenyl diphosphate synthase: H4N58_06890.
- Acetyl-CoA <=> Malonyl-CoA. ATP + Acetyl-CoA + HCO3- <=> ADP + Orthophosphate + Malonyl-CoA (R00742, EC 6.4.1.2). Catalysed by acetyl-CoA carboxylase biotin carboxyl carrier protein: H4N58_17170; acetyl-CoA/propionyl-CoA/long-chain acyl-CoA carboxylase, biotin carboxylase, biotin carboxyl carrier protein: H4N58_00430, H4N58_15700.
- Acetaldehyde <=> Acetate. Acetaldehyde + NAD+ + H2O <=> Acetate + NADH + H+ (R00710, EC 1.2.1.3). Catalysed by aldehyde dehydrogenase (NAD+): H4N58_15830.
- Acetate <=> Acetyl-CoA. ATP + Acetate + CoA <=> AMP + Diphosphate + Acetyl-CoA (R00235, EC 6.2.1.1). Catalysed by acetyl-CoA synthetase: acs (H4N58_01600).
- Propanoyl-CoA + Acetyl-CoA <=> 2-Methylacetoacetyl-CoA. Propanoyl-CoA + Acetyl-CoA <=> CoA + 2-Methylacetoacetyl-CoA (R00927, EC 2.3.1.16). Catalysed by acetyl-CoA acyltransferase: H4N58_19865.
- cis-beta-D-Glucosyl-2-hydroxycinnamate <=> cis-2-Hydroxycinnamate. cis-beta-D-Glucosyl-2-hydroxycinnamate + H2O <=> cis-2-Hydroxycinnamate + D-Glucose (R04998, EC 3.2.1.21). Catalysed by beta-glucosidase: H4N58_05665, H4N58_13140, H4N58_14455, H4N58_18955; beta-glucosidase: H4N58_18235, H4N58_19000.
- Malonyl-CoA <=> Dodecanoyl-[acyl-carrier protein]. Malonyl-CoA + Acetyl-CoA <=> Dodecanoyl-[acyl-carrier protein] (R11671). Catalysed by 3-oxoacyl-[acyl-carrier protein] reductase: H4N58_09170, H4N58_10735, H4N58_11100, fabG (H4N58_13565).
- Pyruvate <=> Phosphoenolpyruvate. ATP + Pyruvate <=> ADP + Phosphoenolpyruvate (R00200, EC 2.7.1.40). Catalysed by pyruvate kinase: pyk (H4N58_08085).
- Pyruvate <=> Acetyl-CoA. Pyruvate + CoA + NAD+ <=> Acetyl-CoA + CO2 + NADH + H+ (R00209, EC 1.2.1.104). Catalysed by pyruvate dehydrogenase E1 component: aceE (H4N58_07140); dihydrolipoyl dehydrogenase: lpdA; pyruvate dehydrogenase E2 component (dihydrolipoyllysine-residue acetyltransferase): sucB (H4N58_07455).
- Pyruvate <=> Acetyl-CoA. 2 Reduced ferredoxin + Acetyl-CoA + CO2 + 2 H+ <=> 2 Oxidized ferredoxin + Pyruvate + CoA (R01196, EC 1.2.7.11). Catalysed by 2-oxoglutarate/2-oxoacid ferredoxin oxidoreductase subunit alpha: H4N58_16880; 2-oxoglutarate/2-oxoacid ferredoxin oxidoreductase subunit beta: H4N58_16885.
- Oxaloacetate <=> Phosphoenolpyruvate. GTP + Oxaloacetate <=> GDP + Phosphoenolpyruvate + CO2 (R00431, EC 4.1.1.32). Catalysed by phosphoenolpyruvate carboxykinase (GTP): H4N58_01060, H4N58_01125.
- Oxaloacetate <=> Phosphoenolpyruvate. ITP + Oxaloacetate <=> IDP + Phosphoenolpyruvate + CO2 (R00726, EC 4.1.1.32). Catalysed by phosphoenolpyruvate carboxykinase (GTP): H4N58_01060, H4N58_01125.
- Sinapyl alcohol <=> Syringyl lignin (R03919, EC 1.11.1.21). Catalysed by catalase-peroxidase: katG (H4N58_00450).
- Dopamine <=> 3,4-Dihydroxyphenylacetaldehyde. Dopamine + H2O + Oxygen <=> 3,4-Dihydroxyphenylacetaldehyde + Ammonia + Hydrogen peroxide (R04300, EC 1.4.3.21, 1.4.3.4). Catalysed by monoamine oxidase: H4N58_01735; primary-amine oxidase: H4N58_05375.
- L-Tyrosine <=> 3,4-Dihydroxy-L-phenylalanine. L-Tyrosine + Oxygen <=> 3,4-Dihydroxy-L-phenylalanine + H2O (R00731, EC 1.14.18.1). Catalysed by tyrosinase: H4N58_08600.
- L-Tyrosine <=> 3-(4-Hydroxyphenyl)pyruvate. L-Tyrosine + 2-Oxoglutarate <=> 3-(4-Hydroxyphenyl)pyruvate + L-Glutamate (R00734, EC 2.6.1.9). Catalysed by histidinol-phosphate aminotransferase: H4N58_07975, hisC.
- Tyramine <=> Dopamine. Tyramine + Oxygen + NADH + H+ <=> Dopamine + NAD+ + H2O (R02383, EC 1.14.18.1). Catalysed by tyrosinase: H4N58_08600.
- Coniferyl alcohol <=> Guaiacyl lignin (R02596, EC 1.11.1.21). Catalysed by catalase-peroxidase: katG.
- 4-Coumaryl alcohol <=> p-Hydroxyphenyl lignin (R04007, EC 1.11.1.21). Catalysed by catalase-peroxidase: katG.
- Isopentenyl diphosphate + Geranyl diphosphate <=> 2-cis,6-trans-Farnesyl diphosphate. Geranyl diphosphate + Isopentenyl diphosphate <=> 2-cis,6-trans-Farnesyl diphosphate + Diphosphate (R08528, EC 2.5.1.68). Catalysed by short-chain Z-isoprenyl diphosphate synthase: H4N58_04525.
- Dimethylallyl diphosphate <=> tRNA containing 6-isopentenyladenosine. Dimethylallyl diphosphate + tRNA adenine <=> Diphosphate + tRNA containing 6-isopentenyladenosine (R01122, EC 2.5.1.75). Catalysed by tRNA dimethylallyltransferase: miaA (H4N58_12020).
- Dimethylallyl diphosphate <=> 1-Hydroxy-2-methyl-2-butenyl 4-diphosphate. Dimethylallyl diphosphate + 2 Oxidized ferredoxin + H2O <=> 1-Hydroxy-2-methyl-2-butenyl 4-diphosphate + 2 Reduced ferredoxin + 2 H+ (R08210, EC 1.17.7.4). Catalysed by 4-hydroxy-3-methylbut-2-en-1-yl diphosphate reductase: H4N58_04655.
- Menaquinone <=> Menaquinol. Menaquinone + H+ + NADH <=> Menaquinol + NAD+ (R02964, EC 1.6.5.2). Catalysed by NAD(P)H dehydrogenase (quinone): H4N58_00355, H4N58_19510.
- 6-Amino-6-deoxyfutalosine <=> Futalosine. 6-Amino-6-deoxyfutalosine + H2O <=> Futalosine + Ammonia (R10695, EC 3.5.4.40). Catalysed by aminodeoxyfutalosine deaminase: add (H4N58_10210).
- Phylloquinol <=> Phylloquinone. Phylloquinone + NADH + H+ <=> Phylloquinol + NAD+ (R03816, EC 1.6.5.2). Catalysed by NAD(P)H dehydrogenase (quinone): H4N58_00355, H4N58_19510.
- L-Valine <=> 3-Methyl-2-oxobutanoic acid. L-Valine + Pyruvate <=> 3-Methyl-2-oxobutanoic acid + L-Alanine (R01215, EC 2.6.1.66). Catalysed by alanine-synthesizing transaminase: H4N58_13060.
- L-Valine <=> 3-Methyl-2-oxobutanoic acid. L-Valine + H2O + NAD+ <=> 3-Methyl-2-oxobutanoic acid + Ammonia + NADH + H+ (R01434, EC 1.4.1.23). Catalysed by valine dehydrogenase (NAD+): H4N58_02200.
- 2-Oxoglutarate <=> Succinyl-CoA. 2 Reduced ferredoxin + Succinyl-CoA + CO2 + 2 H+ <=> 2 Oxidized ferredoxin + 2-Oxoglutarate + CoA (R01197, EC 1.2.7.11, 1.2.7.3). Catalysed by 2-oxoglutarate/2-oxoacid ferredoxin oxidoreductase subunit alpha: H4N58_16880; 2-oxoglutarate/2-oxoacid ferredoxin oxidoreductase subunit beta: H4N58_16885.
- 2-Oxoglutarate <=> Succinyl-CoA. 2-Oxoglutarate + CoA + NAD+ <=> Succinyl-CoA + CO2 + NADH + H+ (R08549, EC 1.2.1.105). Catalysed by dihydrolipoyl dehydrogenase: lpdA; multifunctional 2-oxoglutarate metabolism enzyme: H4N58_05815.
- L-Glutamate <=> 2-Oxoglutarate. 2 L-Glutamate + NADP+ <=> L-Glutamine + 2-Oxoglutarate + NADPH + H+ (R00114, EC 1.4.1.13). Catalysed by glutamate synthase (NADPH) large chain: gltB (H4N58_08075); glutamate synthase (NADPH) small chain: H4N58_08080.
- L-Glutamate <=> L-Glutamyl 5-phosphate. ATP + L-Glutamate <=> ADP + L-Glutamyl 5-phosphate (R00239, EC 2.7.2.11). Catalysed by glutamate 5-kinase: H4N58_06380.
- L-Glutamate <=> N-Acetyl-L-glutamate. Acetyl-CoA + L-Glutamate <=> CoA + N-Acetyl-L-glutamate (R00259, EC 2.3.1.1). Catalysed by glutamate N-acetyltransferase / amino-acid N-acetyltransferase: argJ (H4N58_09280); N-acetylglutamate synthase: H4N58_04830.
- N-Acetyl-L-glutamate <=> N-Acetyl-L-glutamate 5-phosphate. ATP + N-Acetyl-L-glutamate <=> ADP + N-Acetyl-L-glutamate 5-phosphate (R02649, EC 2.7.2.8). Catalysed by acetylglutamate kinase: argB (H4N58_09285).
- Uroporphyrinogen I <=> Coproporphyrinogen I. Uroporphyrinogen I <=> Coproporphyrinogen I + 4 CO2 (R04972, EC 4.1.1.37). Catalysed by uroporphyrinogen decarboxylase: hemE.
- Coproporphyrinogen III <=> Coproporphyrin III. Coproporphyrinogen III + 3 Oxygen <=> Coproporphyrin III + 3 Hydrogen peroxide (R04178, EC 1.3.3.15). Catalysed by protoporphyrinogen/coproporphyrinogen III oxidase: hemG.
- Protoporphyrin <=> Magnesium protoporphyrin. ATP + Protoporphyrin + Magnesium cation + H2O <=> ADP + Orthophosphate + Magnesium protoporphyrin + 2 H+ (R03877, EC 6.6.1.1). Catalysed by magnesium chelatase subunit I: H4N58_05590.
- Heme <=> Heme O. Heme + H2O + trans,trans-Farnesyl diphosphate <=> Heme O + Diphosphate (R07411, EC 2.5.1.141). Catalysed by heme o synthase: H4N58_10935.
- Heme O <=> Heme A. Heme O + H2O + 2 Acceptor <=> Heme A + 2 Reduced acceptor (R07412, EC 1.17.99.9). Catalysed by heme a synthase: H4N58_10930.
- Heme <=> Biliverdin. Heme + 6 Reduced ferredoxin + 3 Oxygen + 6 H+ <=> Biliverdin + Fe2+ + CO + 6 Oxidized ferredoxin + 3 H2O (R11579, EC 1.14.15.20). Catalysed by heme oxygenase (biliverdin-producing, ferredoxin): H4N58_15740.
- 3-Phospho-D-glycerate <=> 3-Phospho-D-glyceroyl phosphate. ATP + 3-Phospho-D-glycerate <=> ADP + 3-Phospho-D-glyceroyl phosphate (R01512, EC 2.7.2.3). Catalysed by phosphoglycerate kinase: H4N58_10985.
- 3-Phospho-D-glycerate <=> 3-Phosphonooxypyruvate. 3-Phospho-D-glycerate + NAD+ <=> 3-Phosphonooxypyruvate + NADH + H+ (R01513, EC 1.1.1.95). Catalysed by D-3-phosphoglycerate dehydrogenase / 2-oxoglutarate reductase: H4N58_13390, serA (H4N58_19480).
- L-Serine <=> Pyruvate. L-Serine <=> Pyruvate + Ammonia (R00220, EC 4.3.1.19). Catalysed by threonine dehydratase: H4N58_04455, H4N58_09925, H4N58_15920, H4N58_17290, ilvA (H4N58_19360).
- L-Serine <=> O-Phospho-L-serine. O-Phospho-L-serine + H2O <=> L-Serine + Orthophosphate (R00582, EC 3.1.3.3). Catalysed by phosphoserine phosphatase: serB (H4N58_10700).
- O-Phospho-L-serine <=> 3-Phosphonooxypyruvate. O-Phospho-L-serine + 2-Oxoglutarate <=> 3-Phosphonooxypyruvate + L-Glutamate (R04173, EC 2.6.1.52). Catalysed by phosphoserine aminotransferase: H4N58_03720.
- L-Serine <=> L-Cysteine. L-Serine + Hydrogen sulfide <=> L-Cysteine + H2O (R00891, EC 4.2.1.22). Catalysed by cystathionine beta-synthase: H4N58_04355.
- L-Serine <=> L-Cystathionine. L-Serine + L-Homocysteine <=> L-Cystathionine + H2O (R01290, EC 4.2.1.22). Catalysed by cystathionine beta-synthase: H4N58_04355.
- L-Cystathionine <=> L-Homocysteine. L-Cystathionine + H2O <=> L-Homocysteine + Ammonia + Pyruvate (R01286, EC 4.4.1.13). Catalysed by cysteine-S-conjugate beta-lyase: H4N58_09655.
- L-Homocysteine <=> L-Methionine. 5-Methyltetrahydrofolate + L-Homocysteine <=> Tetrahydrofolate + L-Methionine (R00946, EC 2.1.1.13). Catalysed by 5-methyltetrahydrofolate--homocysteine methyltransferase: metH (H4N58_10365).
- 2-(2'-Methylthio)ethylmalic acid <=> 3-(2'-Methylthio)ethylmalic acid (R08620, EC 4.2.1.170). Catalysed by 3-isopropylmalate/(R)-2-methylmalate dehydratase large subunit: leuC.
- 2-Oxo-5-methylthiopentanoic acid <=> Homomethionine. 2-Oxo-5-methylthiopentanoic acid + L-Amino acid <=> Homomethionine + 2-Oxo acid (R08622, EC 2.6.1.-). Catalysed by branched-chain amino acid aminotransferase: H4N58_08710, H4N58_13145.
- L-Homocysteine <=> L-Methionine. S-Methyl-L-methionine + L-Homocysteine <=> 2 L-Methionine (R11063, EC 2.1.1.10). Catalysed by homocysteine S-methyltransferase: mmuM (H4N58_06875).
- D-Glycerate <=> 2-Phospho-D-glycerate. D-Glycerate + ATP <=> 2-Phospho-D-glycerate + ADP (R08572, EC 2.7.1.165). Catalysed by glycerate 2-kinase: H4N58_07515, H4N58_15405.
- 2-Phospho-D-glycerate <=> Phosphoenolpyruvate. 2-Phospho-D-glycerate <=> Phosphoenolpyruvate + H2O (R00658, EC 4.2.1.11). Catalysed by enolase 1/2/3: eno (H4N58_04235).
- 2-Phospho-D-glycerate <=> 3-Phospho-D-glycerate (R01518, EC 5.4.2.11). Catalysed by 2,3-bisphosphoglycerate-dependent phosphoglycerate mutase: H4N58_02825.
- Ammonia <=> Carbamoyl phosphate. ATP + Ammonia + HCO3- <=> ADP + Carbamoyl phosphate + H2O (R00150, EC 2.7.2.2). Catalysed by carbamate kinase: H4N58_05175.
- Ammonia <=> L-Glutamine. L-Glutamine + H2O <=> L-Glutamate + Ammonia (R00256, EC 3.5.1.2, 6.3.5.5). Catalysed by carbamoyl-phosphate synthase large subunit: carB; carbamoyl-phosphate synthase small subunit: carA; phosphoribosylformylglycinamidine synthase subunit PurQ / glutaminase: purQ (H4N58_18080).
- L-Proline <=> (S)-1-Pyrroline-5-carboxylate. L-Proline + NAD+ <=> (S)-1-Pyrroline-5-carboxylate + NADH + H+ (R01248, EC 1.5.1.2). Catalysed by pyrroline-5-carboxylate reductase: proC (H4N58_17395).
- L-Proline <=> (S)-1-Pyrroline-5-carboxylate. L-Proline + NADP+ <=> (S)-1-Pyrroline-5-carboxylate + NADPH + H+ (R01251, EC 1.5.1.2). Catalysed by pyrroline-5-carboxylate reductase: proC.
- L-Proline <=> (S)-1-Pyrroline-5-carboxylate. L-Proline + Quinone <=> (S)-1-Pyrroline-5-carboxylate + Hydroquinone (R01253, EC 1.5.5.2). Catalysed by RHH-type transcriptional regulator, proline utilization regulon repressor / proline dehydrogenase / delta 1-pyrroline-5-carboxylate dehydrogenase: H4N58_01100, H4N58_03090.
- ATP + Glycerol <=> ADP + sn-Glycerol 3-phosphate (R00847, EC 2.7.1.30). Catalysed by glycerol kinase: glpK (H4N58_13720).
- Links sn-Glycerol 3-phosphate and Glycerol. sn-Glycerol 3-phosphate + H2O <=> Glycerol + Orthophosphate (R00841, EC 3.1.3.21). Catalysed by glycerol-1-phosphatase: H4N58_09390.
- Links D-Glyceraldehyde and D-Glycerate. D-Glyceraldehyde + NAD+ + H2O <=> D-Glycerate + NADH + H+ (R01752, EC 1.2.1.3). Catalysed by aldehyde dehydrogenase (NAD+): H4N58_15830.
- Phosphatidate <=> CDP-diacylglycerol. CTP + Phosphatidate <=> Diphosphate + CDP-diacylglycerol (R01799, EC 2.7.7.41). Catalysed by phosphatidate cytidylyltransferase: H4N58_12580.
- Phosphatidate <=> 1-Acyl-sn-glycerol 3-phosphate. Phosphatidate + CoA <=> 1-Acyl-sn-glycerol 3-phosphate + Acyl-CoA (R02241, EC 2.3.1.51). Catalysed by 1-acyl-sn-glycerol-3-phosphate acyltransferase: H4N58_07710, H4N58_10040.
- 1,2-Diacyl-sn-glycerol <=> Phosphatidate. ATP + 1,2-Diacyl-sn-glycerol <=> ADP + Phosphatidate (R02240, EC 2.7.1.107). Catalysed by diacylglycerol kinase (ATP): H4N58_17235, H4N58_18180.
- Links Triacylglycerol and 1,2-Diacyl-sn-glycerol. Triacylglycerol + CoA <=> 1,2-Diacyl-sn-glycerol + Acyl-CoA (R02251, EC 2.3.1.20). Catalysed by wax synthase / diacylglycerol O-acyltransferase: H4N58_15420.
- ADP <=> ATP. ATP + NDP <=> ADP + Nucleoside triphosphate (R00331, EC 2.7.4.6). Catalysed by nucleoside-diphosphate kinase: ndk (H4N58_06275).
- L-Ornithine <=> L-Glutamate 5-semialdehyde. L-Ornithine + 2-Oxoglutarate <=> L-Glutamate 5-semialdehyde + L-Glutamate (R00667, EC 2.6.1.13). Catalysed by ornithine--oxo-acid transaminase: rocD (H4N58_09750).
- L-Glutamate 5-semialdehyde <=> L-Glutamyl 5-phosphate. L-Glutamate 5-semialdehyde + Orthophosphate + NADP+ <=> L-Glutamyl 5-phosphate + NADPH + H+ (R03313, EC 1.2.1.41). Catalysed by glutamate-5-semialdehyde dehydrogenase: H4N58_06390.
- N-Acetyl-L-glutamate 5-semialdehyde <=> N-Acetyl-L-glutamate 5-phosphate. N-Acetyl-L-glutamate 5-semialdehyde + Orthophosphate + NADP+ <=> N-Acetyl-L-glutamate 5-phosphate + NADPH + H+ (R03443, EC 1.2.1.38). Catalysed by N-acetyl-gamma-glutamyl-phosphate reductase: H4N58_09275.
- N-Methylputrescine <=> 1-Methylpyrrolinium. N-Methylputrescine + Oxygen + H+ <=> 1-Methylpyrrolinium + Hydrogen peroxide + Ammonia (R04027, EC 1.4.3.21). Catalysed by primary-amine oxidase: H4N58_05375.
- L-Ornithine <=> L-Proline. L-Ornithine <=> L-Proline + Ammonia (R00671, EC 4.3.1.12). Catalysed by ornithine cyclodeaminase: H4N58_03095.
- sn-Glycerol 3-phosphate <=> Glycerone phosphate. sn-Glycerol 3-phosphate + NAD+ <=> Glycerone phosphate + NADH + H+ (R00842, EC 1.1.1.94). Catalysed by glycerol-3-phosphate dehydrogenase (NAD(P)+): H4N58_06965.
- sn-Glycerol 3-phosphate <=> Glycerone phosphate. sn-Glycerol 3-phosphate + NADP+ <=> Glycerone phosphate + NADPH + H+ (R00844, EC 1.1.1.94). Catalysed by glycerol-3-phosphate dehydrogenase (NAD(P)+): H4N58_06965.
- sn-Glycerol 3-phosphate <=> Glycerone phosphate. sn-Glycerol 3-phosphate + FAD <=> Glycerone phosphate + FADH2 (R00848, EC 1.1.5.3). Catalysed by glycerol-3-phosphate dehydrogenase: H4N58_13715, H4N58_17250.
- D-Ribulose 5-phosphate <=> D-Xylulose 5-phosphate (R01529, EC 5.1.3.1). Catalysed by ribulose-phosphate 3-epimerase: rpe (H4N58_09175).
- 2-Polyprenyl-6-methoxy-1,4-benzoquinone <=> 2-Polyprenyl-3-methyl-6-methoxy-1,4-benzoquinone. 2-Polyprenyl-6-methoxy-1,4-benzoquinone + S-Adenosyl-L-methionine <=> 2-Polyprenyl-3-methyl-6-methoxy-1,4-benzoquinone + S-Adenosyl-L-homocysteine (R08774). Catalysed by demethylmenaquinone methyltransferase / 2-methoxy-6-polyprenyl-1,4-benzoquinol methylase: H4N58_17040.
